One subsystem of SRR9205614.asm1 (Gibbons-Lab/2021_microbiome_course_data), a genome-scale metabolic model of an organism or community that the file does not name: 3 reactions and 3 genes.
The model file names no subsystems; reactions are grouped by the subsystem or pathway that their identifiers have in BiGG, VMH, KEGG or MetaCyc, so a group may be only a fragment of its pathway.

- (S)-3-Methyl-2-oxopentanoate + L-Glutamate <-> 2-Oxoglutarate + L-Isoleucine in the cytosol. Branched-chain-amino-acid transaminase, encoded by k141_46_17.
- 2-Oxoglutarate + D-Alanine <-> D-Glutamate + Pyruvate in the cytosol. D-alanine transaminase (EC 2.6.1.21), encoded by k141_94_70.
- 3-Methyl-2-oxobutanoate + CoA + Oxidized ferredoxin -> CO2 + Reduced ferredoxin + H+ + Isobutyryl-CoA in the cytosol. VOR2bE, encoded by k141_92_114.

Genes: k141_94_70, k141_46_17, k141_92_114

Subsystem: Stickland Reaction